One subsystem of EMBL GEMs Oceanobacillus massiliensis str N diop Ndiop, a genome-scale metabolic model of Oceanobacillus massiliensis str N diop Ndiop: 4 reactions and 6 genes.
The model file names no subsystems; reactions are grouped by the subsystem or pathway that their identifiers have in BiGG, VMH, KEGG or MetaCyc, so a group may be only a fragment of its pathway.

reaction | equation | compartment | EC | gene rule | PMID
Hydroxyacylglutathione hydrolase | H2O + (R)-S-Lactoylglutathione -> Reduced glutathione + H+ + D-Lactate | cytosol | 3.1.2.6 | WP_010650868.1 | -
Methylglyoxal synthase | Dihydroxyacetone phosphate -> Methylglyoxal + Phosphate | cytosol | 4.2.3.3 | WP_010650630.1 or WP_010651630.1 (can also be spontaneous) | -
Aldose reductase (methylglyoxal) | H+ + Methylglyoxal + NADPH -> Acetol + NADP+ | cytosol | 1.1.1.- | WP_010651843.1 or WP_010651978.1 | -
D-Lactaldehyde:NAD+ 1-oxidoreductase | H+ + Methylglyoxal + NADH -> D-Lactaldehyde + NAD+ | cytosol | 1.1.1.79 | WP_010648745.1 | -

Genes: WP_010651843.1, WP_010651978.1, WP_010650868.1, WP_010648745.1, WP_010650630.1, WP_010651630.1

Subsystem: Methylglyoxal Metabolism